# Biosynthesis of amino acids - Salmonella enterica subsp. enterica serovar Tennessee
KEGG pathway senc01230
Organism: Salmonella enterica subsp. enterica serovar Tennessee (Prokaryotes > Bacteria > Enterobacteria > Salmonella)
Genes are placed on KEGG's reference pathway by orthology. The organism may not use every step.
Class: Pathway map

Valine/isoleucine biosynthesis, pyruvate => valine / 2-oxobutanoate => isoleucine (module M00019, complete in this genome):
1) Pyruvate => (S)-2-Acetolactate. (S)-2-Acetolactate + CO2 <=> 2 Pyruvate (R00226, EC 2.2.1.6). Catalysed by acetolactate synthase I/II/III large subunit: SEET0819_02805, SEET0819_03350, SEET0819_07460; acetolactate synthase I/III small subunit: SEET0819_02800, ilvH (SEET0819_07465); acetolactate synthase II small subunit: ilvM (SEET0819_03355).
2) (S)-2-Acetolactate <=> 3-Hydroxy-3-methyl-2-oxobutanoic acid (R05071, EC 1.1.1.86). Catalysed by ketol-acid reductoisomerase: SEET0819_03390.
3) 3-Hydroxy-3-methyl-2-oxobutanoic acid => (R)-2,3-Dihydroxy-3-methylbutanoate. (R)-2,3-Dihydroxy-3-methylbutanoate + NADP+ <=> 3-Hydroxy-3-methyl-2-oxobutanoic acid + NADPH + H+ (R04440, EC 1.1.1.86). Catalysed by ketol-acid reductoisomerase: SEET0819_03390.
* Alternative to steps 2-3: (S)-2-Acetolactate => (R)-2,3-Dihydroxy-3-methylbutanoate. (R)-2,3-Dihydroxy-3-methylbutanoate + NADP+ <=> (S)-2-Acetolactate + NADPH + H+ (R04439, EC 1.1.1.86). Catalysed by ketol-acid reductoisomerase: SEET0819_03390.
4) (R)-2,3-Dihydroxy-3-methylbutanoate => 3-Methyl-2-oxobutanoic acid. (R)-2,3-Dihydroxy-3-methylbutanoate <=> 3-Methyl-2-oxobutanoic acid + H2O (R04441, EC 4.2.1.9). Catalysed by dihydroxy-acid dehydratase: SEET0819_01245, SEET0819_03365.
5) 3-Methyl-2-oxobutanoic acid <=> L-Valine. L-Valine + 2-Oxoglutarate <=> 3-Methyl-2-oxobutanoic acid + L-Glutamate (R01214, EC 2.6.1.42). Catalysed by branched-chain amino acid aminotransferase: SEET0819_03360.
6) New starting compound: 2-Oxobutanoate => (S)-2-Aceto-2-hydroxybutanoate. Pyruvate + 2-Oxobutanoate <=> (S)-2-Aceto-2-hydroxybutanoate + CO2 (R08648, EC 2.2.1.6). Catalysed by acetolactate synthase I/II/III large subunit: SEET0819_02805, SEET0819_03350, SEET0819_07460; acetolactate synthase I/III small subunit: SEET0819_02800, ilvH; acetolactate synthase II small subunit: ilvM.
7) (S)-2-Aceto-2-hydroxybutanoate <=> (R)-3-Hydroxy-3-methyl-2-oxopentanoate (R05069, EC 1.1.1.86). Catalysed by ketol-acid reductoisomerase: SEET0819_03390.
8) (R)-3-Hydroxy-3-methyl-2-oxopentanoate => (R)-2,3-Dihydroxy-3-methylpentanoate. (R)-2,3-Dihydroxy-3-methylpentanoate + NADP+ <=> (R)-3-Hydroxy-3-methyl-2-oxopentanoate + NADPH + H+ (R05068, EC 1.1.1.86). Catalysed by ketol-acid reductoisomerase: SEET0819_03390.
9) (R)-2,3-Dihydroxy-3-methylpentanoate => (S)-3-Methyl-2-oxopentanoic acid. (R)-2,3-Dihydroxy-3-methylpentanoate <=> (S)-3-Methyl-2-oxopentanoic acid + H2O (R05070, EC 4.2.1.9). Catalysed by dihydroxy-acid dehydratase: SEET0819_01245, SEET0819_03365.
10) (S)-3-Methyl-2-oxopentanoic acid <=> L-Isoleucine. L-Isoleucine + 2-Oxoglutarate <=> (S)-3-Methyl-2-oxopentanoic acid + L-Glutamate (R02199, EC 2.6.1.42). Catalysed by branched-chain amino acid aminotransferase: SEET0819_03360.

Lysine biosynthesis, succinyl-DAP pathway, aspartate => lysine (module M00016, complete in this genome):
1) L-Aspartate => 4-Phospho-L-aspartate. ATP + L-Aspartate <=> ADP + 4-Phospho-L-aspartate (R00480, EC 2.7.2.4). Catalysed by aspartate kinase: SEET0819_04915; bifunctional aspartokinase / homoserine dehydrogenase 1: thrA (SEET0819_06910); bifunctional aspartokinase / homoserine dehydrogenase 2: metL (SEET0819_04350).
2) 4-Phospho-L-aspartate => L-Aspartate 4-semialdehyde. L-Aspartate 4-semialdehyde + Orthophosphate + NADP+ <=> 4-Phospho-L-aspartate + NADPH + H+ (R02291, EC 1.2.1.11). Catalysed by aspartate-semialdehyde dehydrogenase: SEET0819_01285.
3) L-Aspartate 4-semialdehyde => (2S,4S)-4-Hydroxy-2,3,4,5-tetrahydrodipicolinate. L-Aspartate 4-semialdehyde + Pyruvate <=> (2S,4S)-4-Hydroxy-2,3,4,5-tetrahydrodipicolinate + H2O (R10147, EC 4.3.3.7). Catalysed by 4-hydroxy-tetrahydrodipicolinate synthase: SEET0819_19895.
4) (2S,4S)-4-Hydroxy-2,3,4,5-tetrahydrodipicolinate => 2,3,4,5-Tetrahydrodipicolinate. 2,3,4,5-Tetrahydrodipicolinate + NAD+ + H2O <=> (2S,4S)-4-Hydroxy-2,3,4,5-tetrahydrodipicolinate + NADH + H+ (R04198, EC 1.17.1.8). Catalysed by 4-hydroxy-tetrahydrodipicolinate reductase: SEET0819_07215. Alternatively: 2,3,4,5-Tetrahydrodipicolinate + NADP+ + H2O <=> (2S,4S)-4-Hydroxy-2,3,4,5-tetrahydrodipicolinate + NADPH + H+ (R04199, EC 1.17.1.8). Catalysed by 4-hydroxy-tetrahydrodipicolinate reductase: SEET0819_07215.
5) 2,3,4,5-Tetrahydrodipicolinate => N-Succinyl-2-L-amino-6-oxoheptanedioate. Succinyl-CoA + 2,3,4,5-Tetrahydrodipicolinate + H2O <=> CoA + N-Succinyl-2-L-amino-6-oxoheptanedioate (R04365, EC 2.3.1.117). Catalysed by 2,3,4,5-tetrahydropyridine-2,6-dicarboxylate N-succinyltransferase: dapD (SEET0819_07995).
6) N-Succinyl-2-L-amino-6-oxoheptanedioate => N-Succinyl-LL-2,6-diaminoheptanedioate. N-Succinyl-LL-2,6-diaminoheptanedioate + 2-Oxoglutarate <=> N-Succinyl-2-L-amino-6-oxoheptanedioate + L-Glutamate (R04475, EC 2.6.1.17). Catalysed by acetylornithine/N-succinyldiaminopimelate aminotransferase: argD (SEET0819_00940).
7) N-Succinyl-LL-2,6-diaminoheptanedioate => LL-2,6-Diaminoheptanedioate. N-Succinyl-LL-2,6-diaminoheptanedioate + H2O <=> Succinate + LL-2,6-Diaminoheptanedioate (R02734, EC 3.5.1.18). Catalysed by succinyl-diaminopimelate desuccinylase: SEET0819_19865.
8) LL-2,6-Diaminoheptanedioate <=> meso-2,6-Diaminoheptanedioate (R02735, EC 5.1.1.7). Catalysed by diaminopimelate epimerase: dapF (SEET0819_03575).
9) meso-2,6-Diaminoheptanedioate => L-Lysine. meso-2,6-Diaminoheptanedioate <=> L-Lysine + CO2 (R00451, EC 4.1.1.20). Catalysed by diaminopimelate decarboxylase: SEET0819_21935.

Methionine biosynthesis, aspartate => homoserine => methionine (module M00017, complete in this genome):
1) L-Aspartate => 4-Phospho-L-aspartate. Reaction R00480 (SEET0819_04915, thrA, metL), as in step 1 of module M00016.
2) 4-Phospho-L-aspartate => L-Aspartate 4-semialdehyde. Reaction R02291 (SEET0819_01285), as in step 2 of module M00016.
3) L-Aspartate 4-semialdehyde => L-Homoserine. L-Homoserine + NAD+ <=> L-Aspartate 4-semialdehyde + NADH + H+ (R01773, EC 1.1.1.3). Catalysed by bifunctional aspartokinase / homoserine dehydrogenase 1: thrA; bifunctional aspartokinase / homoserine dehydrogenase 2: metL. Alternatively: L-Homoserine + NADP+ <=> L-Aspartate 4-semialdehyde + NADPH + H+ (R01775, EC 1.1.1.3). Catalysed by bifunctional aspartokinase / homoserine dehydrogenase 1: thrA; bifunctional aspartokinase / homoserine dehydrogenase 2: metL.
4) L-Homoserine => O-Succinyl-L-homoserine. Succinyl-CoA + L-Homoserine <=> CoA + O-Succinyl-L-homoserine (R01777, EC 2.3.1.46). Catalysed by homoserine O-succinyltransferase/O-acetyltransferase: SEET0819_04705.
5) O-Succinyl-L-homoserine => L-Cystathionine. O-Succinyl-L-homoserine + L-Cysteine <=> L-Cystathionine + Succinate (R03260, EC 2.5.1.48). Catalysed by cystathionine gamma-synthase: SEET0819_04345.
6) From the product of step 3: L-Homoserine => O-Phospho-L-homoserine. ATP + L-Homoserine <=> ADP + O-Phospho-L-homoserine (R01771, EC 2.7.1.39). Catalysed by homoserine kinase: SEET0819_06915.
7) O-Phospho-L-homoserine => L-Cystathionine. Reaction R13363. No gene is listed for this step.
8) L-Cystathionine => L-Homocysteine. L-Cystathionine + H2O <=> L-Homocysteine + Ammonia + Pyruvate (R01286, EC 4.4.1.13). Catalysed by cysteine-S-conjugate beta-lyase: SEET0819_15095, SEET0819_22810; cysteine-S-conjugate beta-lyase: SEET0819_14475.
9) L-Homocysteine => L-Methionine. 5-Methyltetrahydrofolate + L-Homocysteine <=> Tetrahydrofolate + L-Methionine (R00946, EC 2.1.1.13). Catalysed by 5-methyltetrahydrofolate--homocysteine methyltransferase: metH (SEET0819_04740). Alternatively: 5-Methyltetrahydropteroyltri-L-glutamate + L-Homocysteine <=> Tetrahydropteroyltri-L-glutamate + L-Methionine (R04405, EC 2.1.1.14). Catalysed by 5-methyltetrahydropteroyltriglutamate--homocysteine methyltransferase: SEET0819_03660.

Histidine biosynthesis, PRPP => histidine (module M00026, complete in this genome):
1) 5-Phospho-alpha-D-ribose 1-diphosphate => 1-(5-Phospho-D-ribosyl)-ATP. 1-(5-Phospho-D-ribosyl)-ATP + Diphosphate <=> ATP + 5-Phospho-alpha-D-ribose 1-diphosphate (R01071, EC 2.4.2.17). Catalysed by ATP phosphoribosyltransferase: hisG (SEET0819_17500).
2) 1-(5-Phospho-D-ribosyl)-ATP => Phosphoribosyl-AMP. 1-(5-Phospho-D-ribosyl)-ATP + H2O <=> Phosphoribosyl-AMP + Diphosphate (R04035, EC 3.6.1.31). Catalysed by phosphoribosyl-AMP cyclohydrolase / phosphoribosyl-ATP pyrophosphohydrolase: SEET0819_17535.
3) Phosphoribosyl-AMP => 5-(5-Phospho-D-ribosylaminoformimino)-1-(5-phosphoribosyl)-imidazole-4-carboxamide. Phosphoribosyl-AMP + H2O <=> 5-(5-Phospho-D-ribosylaminoformimino)-1-(5-phosphoribosyl)-imidazole-4-carboxamide (R04037, EC 3.5.4.19). Catalysed by phosphoribosyl-AMP cyclohydrolase / phosphoribosyl-ATP pyrophosphohydrolase: SEET0819_17535.
4) 5-(5-Phospho-D-ribosylaminoformimino)-1-(5-phosphoribosyl)-imidazole-4-carboxamide <=> N-(5'-Phospho-D-1'-ribulosylformimino)-5-amino-1-(5''-phospho-D-ribosyl)-4-imidazolecarboxamide (R04640, EC 5.3.1.16). Catalysed by phosphoribosylformimino-5-aminoimidazole carboxamide ribotide isomerase: SEET0819_17525.
5) N-(5'-Phospho-D-1'-ribulosylformimino)-5-amino-1-(5''-phospho-D-ribosyl)-4-imidazolecarboxamide => D-erythro-1-(Imidazol-4-yl)glycerol 3-phosphate. N-(5'-Phospho-D-1'-ribulosylformimino)-5-amino-1-(5''-phospho-D-ribosyl)-4-imidazolecarboxamide + L-Glutamine <=> D-erythro-1-(Imidazol-4-yl)glycerol 3-phosphate + 1-(5'-Phosphoribosyl)-5-amino-4-imidazolecarboxamide + L-Glutamate (R04558, EC 4.3.2.10). Catalysed by imidazole glycerol-phosphate synthase subunit HisF: SEET0819_17530; imidazole glycerol-phosphate synthase subunit HisH: hisH (SEET0819_17520).
6) D-erythro-1-(Imidazol-4-yl)glycerol 3-phosphate => 3-(Imidazol-4-yl)-2-oxopropyl phosphate. D-erythro-1-(Imidazol-4-yl)glycerol 3-phosphate <=> 3-(Imidazol-4-yl)-2-oxopropyl phosphate + H2O (R03457, EC 4.2.1.19). Catalysed by imidazoleglycerol-phosphate dehydratase / histidinol-phosphatase: SEET0819_17515.
7) 3-(Imidazol-4-yl)-2-oxopropyl phosphate => L-Histidinol phosphate. L-Histidinol phosphate + 2-Oxoglutarate <=> 3-(Imidazol-4-yl)-2-oxopropyl phosphate + L-Glutamate (R03243, EC 2.6.1.9). Catalysed by histidinol-phosphate aminotransferase: SEET0819_17510.
8) L-Histidinol phosphate => L-Histidinol. L-Histidinol phosphate + H2O <=> L-Histidinol + Orthophosphate (R03013, EC 3.1.3.15). Catalysed by imidazoleglycerol-phosphate dehydratase / histidinol-phosphatase: SEET0819_17515.
9) L-Histidinol => L-Histidinal. L-Histidinol + NAD+ <=> L-Histidinal + NADH + H+ (R03012, EC 1.1.1.23). Catalysed by histidinol dehydrogenase: hisD (SEET0819_17505).
10) L-Histidinal => L-Histidine. L-Histidinal + H2O + NAD+ <=> L-Histidine + NADH + H+ (R01163, EC 1.1.1.23). Catalysed by histidinol dehydrogenase: hisD.

Shikimate pathway, phosphoenolpyruvate + erythrose-4P => chorismate (module M00022, complete in this genome):
1) Phosphoenolpyruvate + D-Erythrose 4-phosphate => 2-Dehydro-3-deoxy-D-arabino-heptonate 7-phosphate. Phosphoenolpyruvate + D-Erythrose 4-phosphate + H2O <=> 2-Dehydro-3-deoxy-D-arabino-heptonate 7-phosphate + Orthophosphate (R01826, EC 2.5.1.54). Catalysed by 3-deoxy-7-phosphoheptulonate synthase: SEET0819_10740, SEET0819_13375, SEET0819_20530.
2) 2-Dehydro-3-deoxy-D-arabino-heptonate 7-phosphate => 3-Dehydroquinate. 2-Dehydro-3-deoxy-D-arabino-heptonate 7-phosphate <=> 3-Dehydroquinate + Orthophosphate (R03083, EC 4.2.3.4). Catalysed by 3-dehydroquinate synthase: aroB (SEET0819_01025).
3) 3-Dehydroquinate => 3-Dehydroshikimate. 3-Dehydroquinate <=> 3-Dehydroshikimate + H2O (R03084, EC 4.2.1.10). Catalysed by 3-dehydroquinate dehydratase I: SEET0819_13435.
4) 3-Dehydroshikimate => Shikimate. Shikimate + NADP+ <=> 3-Dehydroshikimate + NADPH + H+ (R02413, EC 1.1.1.25). Catalysed by shikimate dehydrogenase: SEET0819_00615, SEET0819_03145.
5) Shikimate => Shikimate 3-phosphate. ATP + Shikimate <=> ADP + Shikimate 3-phosphate (R02412, EC 2.7.1.71). Catalysed by shikimate kinase: aroK (SEET0819_01030), aroL (SEET0819_08900).
6) Shikimate 3-phosphate => 5-O-(1-Carboxyvinyl)-3-phosphoshikimate. Phosphoenolpyruvate + Shikimate 3-phosphate <=> Orthophosphate + 5-O-(1-Carboxyvinyl)-3-phosphoshikimate (R03460, EC 2.5.1.19). Catalysed by 3-phosphoshikimate 1-carboxyvinyltransferase: SEET0819_11805.
7) 5-O-(1-Carboxyvinyl)-3-phosphoshikimate => Chorismate. 5-O-(1-Carboxyvinyl)-3-phosphoshikimate <=> Chorismate + Orthophosphate (R01714, EC 4.2.3.5). Catalysed by chorismate synthase: SEET0819_19020.

Tryptophan biosynthesis, chorismate => tryptophan (module M00023, complete in this genome):
1) Chorismate => Anthranilate. Chorismate + Ammonia <=> Anthranilate + Pyruvate + H2O (R00985, EC 4.1.3.27). Catalysed by anthranilate synthase component I: SEET0819_15355; anthranilate synthase/phosphoribosyltransferase: SEET0819_15360. Alternatively: Chorismate + L-Glutamine <=> Anthranilate + Pyruvate + L-Glutamate (R00986, EC 4.1.3.27). Catalysed by anthranilate synthase component I: SEET0819_15355; anthranilate synthase/phosphoribosyltransferase: SEET0819_15360.
2) Anthranilate => N-(5-Phospho-D-ribosyl)anthranilate. N-(5-Phospho-D-ribosyl)anthranilate + Diphosphate <=> Anthranilate + 5-Phospho-alpha-D-ribose 1-diphosphate (R01073, EC 2.4.2.18). Catalysed by anthranilate synthase/phosphoribosyltransferase: SEET0819_15360.
3) N-(5-Phospho-D-ribosyl)anthranilate <=> 1-(2-Carboxyphenylamino)-1-deoxy-D-ribulose 5-phosphate (R03509, EC 5.3.1.24). Catalysed by indole-3-glycerol phosphate synthase / phosphoribosylanthranilate isomerase: SEET0819_15365.
4) 1-(2-Carboxyphenylamino)-1-deoxy-D-ribulose 5-phosphate => Indoleglycerol phosphate. 1-(2-Carboxyphenylamino)-1-deoxy-D-ribulose 5-phosphate <=> Indoleglycerol phosphate + CO2 + H2O (R03508, EC 4.1.1.48). Catalysed by indole-3-glycerol phosphate synthase / phosphoribosylanthranilate isomerase: SEET0819_15365.
5) Indoleglycerol phosphate => L-Tryptophan. L-Serine + Indoleglycerol phosphate <=> L-Tryptophan + D-Glyceraldehyde 3-phosphate + H2O (R02722, EC 4.2.1.20). Catalysed by tryptophan synthase alpha chain: SEET0819_15375; tryptophan synthase beta chain: SEET0819_15370.

Glycolysis, core module involving three-carbon compounds (module M00002, complete in this genome):
1) Glycerone phosphate <=> D-Glyceraldehyde 3-phosphate. D-Glyceraldehyde 3-phosphate <=> Glycerone phosphate (R01015, EC 5.3.1.1). Catalysed by triosephosphate isomerase (TIM): SEET0819_04250.
2) D-Glyceraldehyde 3-phosphate <=> 3-Phospho-D-glyceroyl phosphate. D-Glyceraldehyde 3-phosphate + Orthophosphate + NAD+ <=> 3-Phospho-D-glyceroyl phosphate + NADH + H+ (R01061, EC 1.2.1.12). Catalysed by glyceraldehyde 3-phosphate dehydrogenase (phosphorylating): SEET0819_13100, SEET0819_17195.
3) 3-Phospho-D-glyceroyl phosphate <=> 3-Phospho-D-glycerate. ATP + 3-Phospho-D-glycerate <=> ADP + 3-Phospho-D-glyceroyl phosphate (R01512, EC 2.7.2.3). Catalysed by phosphoglycerate kinase: SEET0819_22325.
4) 3-Phospho-D-glycerate <=> 2-Phospho-D-glycerate. 2-Phospho-D-glycerate <=> 3-Phospho-D-glycerate (R01518, EC 5.4.2.11, 5.4.2.12). Catalysed by 2,3-bisphosphoglycerate-dependent phosphoglycerate mutase: gpmA (SEET0819_10800); 2,3-bisphosphoglycerate-independent phosphoglycerate mutase: SEET0819_02280; 2,3-bisphosphoglycerate-dependent phosphoglycerate mutase: SEET0819_06835.
5) 2-Phospho-D-glycerate <=> Phosphoenolpyruvate. 2-Phospho-D-glycerate <=> Phosphoenolpyruvate + H2O (R00658, EC 4.2.1.11). Catalysed by enolase 1/2/3: eno (SEET0819_01995), eno (SEET0819_21595).
6) Phosphoenolpyruvate => Pyruvate. ATP + Pyruvate <=> ADP + Phosphoenolpyruvate (R00200, EC 2.7.1.40). Catalysed by pyruvate kinase: SEET0819_02020, SEET0819_13540, SEET0819_16150.

Ornithine biosynthesis, glutamate => ornithine (module M00028, complete in this genome):
1) L-Glutamate => N-Acetyl-L-glutamate. Acetyl-CoA + L-Glutamate <=> CoA + N-Acetyl-L-glutamate (R00259, EC 2.3.1.1). Catalysed by amino-acid N-acetyltransferase: SEET0819_21825.
2) N-Acetyl-L-glutamate => N-Acetyl-L-glutamate 5-phosphate. ATP + N-Acetyl-L-glutamate <=> ADP + N-Acetyl-L-glutamate 5-phosphate (R02649, EC 2.7.2.8). Catalysed by acetylglutamate kinase: SEET0819_04425.
3) N-Acetyl-L-glutamate 5-phosphate => N-Acetyl-L-glutamate 5-semialdehyde. N-Acetyl-L-glutamate 5-semialdehyde + Orthophosphate + NADP+ <=> N-Acetyl-L-glutamate 5-phosphate + NADPH + H+ (R03443, EC 1.2.1.38). Catalysed by N-acetyl-gamma-glutamyl-phosphate reductase: SEET0819_04420.
4) N-Acetyl-L-glutamate 5-semialdehyde => N-Acetylornithine. N-Acetylornithine + 2-Oxoglutarate <=> N-Acetyl-L-glutamate 5-semialdehyde + L-Glutamate (R02283, EC 2.6.1.11). Catalysed by acetylornithine/N-succinyldiaminopimelate aminotransferase: argD.
5) N-Acetylornithine => L-Ornithine. N-Acetylornithine + H2O <=> Acetate + L-Ornithine (R00669, EC 3.5.1.16). Catalysed by acetylornithine deacetylase: SEET0819_04415.

Pentose phosphate pathway, non-oxidative phase, fructose-6P => ribose-5P (module M00007, complete in this genome):
1) D-Fructose 6-phosphate + D-Glyceraldehyde 3-phosphate <=> D-Erythrose 4-phosphate + D-Xylulose 5-phosphate (R01067, EC 2.2.1.1). Catalysed by transketolase: SEET0819_11050, SEET0819_11055, SEET0819_18790, SEET0819_18795, SEET0819_19820, SEET0819_22360.
2) D-Erythrose 4-phosphate + D-Fructose 6-phosphate <=> Sedoheptulose 7-phosphate + D-Glyceraldehyde 3-phosphate. Sedoheptulose 7-phosphate + D-Glyceraldehyde 3-phosphate <=> D-Erythrose 4-phosphate + D-Fructose 6-phosphate (R08575, EC 2.2.1.2). Catalysed by transaldolase: SEET0819_06935, SEET0819_19815.
3) Sedoheptulose 7-phosphate + D-Glyceraldehyde 3-phosphate <=> D-Ribose 5-phosphate + D-Xylulose 5-phosphate (R01641, EC 2.2.1.1). Catalysed by transketolase: SEET0819_11050, SEET0819_11055, SEET0819_18790, SEET0819_18795, SEET0819_19820, SEET0819_22360.
4) D-Xylulose 5-phosphate <=> D-Ribulose 5-phosphate. D-Ribulose 5-phosphate <=> D-Xylulose 5-phosphate (R01529, EC 5.1.3.1). Catalysed by ribulose-phosphate 3-epimerase: SEET0819_01010, SEET0819_04245.
5) D-Ribulose 5-phosphate <=> D-Ribose 5-phosphate. D-Ribose 5-phosphate <=> D-Ribulose 5-phosphate (R01056, EC 5.3.1.6). Catalysed by ribose 5-phosphate isomerase A: SEET0819_22295.

Serine biosynthesis, glycerate-3P => serine (module M00020, complete in this genome):
1) 3-Phospho-D-glycerate <=> 3-Phosphonooxypyruvate. 3-Phospho-D-glycerate + NAD+ <=> 3-Phosphonooxypyruvate + NADH + H+ (R01513, EC 1.1.1.95). Catalysed by D-3-phosphoglycerate dehydrogenase / 2-oxoglutarate reductase: SEET0819_22290.
2) 3-Phosphonooxypyruvate <=> O-Phospho-L-serine. O-Phospho-L-serine + 2-Oxoglutarate <=> 3-Phosphonooxypyruvate + L-Glutamate (R04173, EC 2.6.1.52). Catalysed by phosphoserine aminotransferase: SEET0819_11800.
3) O-Phospho-L-serine => L-Serine. O-Phospho-L-serine + H2O <=> L-Serine + Orthophosphate (R00582, EC 3.1.3.3). Catalysed by phosphoserine phosphatase: serB (SEET0819_06800).

Phenylalanine biosynthesis, chorismate => phenylpyruvate => phenylalanine (module M00024, complete in this genome):
1) Chorismate <=> Prephenate (R01715, EC 5.4.99.5). Catalysed by chorismate mutase: SEET0819_12985; chorismate mutase / prephenate dehydratase: pheA (SEET0819_20515); chorismate mutase / prephenate dehydrogenase: tyrA (SEET0819_20525).
2) Prephenate => Phenylpyruvate. Prephenate <=> Phenylpyruvate + H2O + CO2 (R01373, EC 4.2.1.51). Catalysed by chorismate mutase / prephenate dehydratase: pheA.
3) Phenylpyruvate => L-Phenylalanine. L-Phenylalanine + 2-Oxoglutarate <=> Phenylpyruvate + L-Glutamate (R00694, EC 2.6.1.1, 2.6.1.57, 2.6.1.9). Catalysed by aspartate aminotransferase: SEET0819_11905; histidinol-phosphate aminotransferase: SEET0819_17510; aromatic-amino-acid transaminase: SEET0819_05055.

Tyrosine biosynthesis, chorismate => HPP => tyrosine (module M00025, complete in this genome):
1) Chorismate => Prephenate. Reaction R01715 (SEET0819_12985, pheA, tyrA), as in step 1 of module M00024.
2) Prephenate => 3-(4-Hydroxyphenyl)pyruvate. Prephenate + NAD+ <=> 3-(4-Hydroxyphenyl)pyruvate + CO2 + NADH + H+ (R01728, EC 1.3.1.12). Catalysed by chorismate mutase / prephenate dehydrogenase: tyrA.
3) 3-(4-Hydroxyphenyl)pyruvate => L-Tyrosine. L-Tyrosine + 2-Oxoglutarate <=> 3-(4-Hydroxyphenyl)pyruvate + L-Glutamate (R00734, EC 2.6.1.1, 2.6.1.57, 2.6.1.9). Catalysed by aspartate aminotransferase: SEET0819_11905; histidinol-phosphate aminotransferase: SEET0819_17510; aromatic-amino-acid transaminase: SEET0819_05055.

Citrate cycle, first carbon oxidation, oxaloacetate => 2-oxoglutarate (module M00010, complete in this genome):
1) Oxaloacetate + Acetyl-CoA => Citrate. Citrate + CoA <=> Acetyl-CoA + H2O + Oxaloacetate (R00351, EC 2.3.3.1, 2.3.3.5). Catalysed by citrate synthase: gltA (SEET0819_10565); 2-methylcitrate synthase: SEET0819_08800.
2) Citrate => Isocitrate. Citrate <=> cis-Aconitate + H2O (R01325, EC 4.2.1.3). Catalysed by aconitate hydratase 2 / 2-methylisocitrate dehydratase: SEET0819_07680; aconitate hydratase A / 2-methylisocitrate dehydratase: SEET0819_15295. Then: Isocitrate <=> cis-Aconitate + H2O (R01900, EC 4.2.1.3). Catalysed by aconitate hydratase 2 / 2-methylisocitrate dehydratase: SEET0819_07680; aconitate hydratase A / 2-methylisocitrate dehydratase: SEET0819_15295. Alternatively: Citrate <=> Isocitrate (R01324, EC 4.2.1.3). Catalysed by aconitate hydratase 2 / 2-methylisocitrate dehydratase: SEET0819_07680; aconitate hydratase A / 2-methylisocitrate dehydratase: SEET0819_15295.
3) Isocitrate => 2-Oxoglutarate. Isocitrate + NADP+ <=> Oxalosuccinate + NADPH + H+ (R01899, EC 1.1.1.42). Catalysed by isocitrate dehydrogenase: SEET0819_12835. Then: Oxalosuccinate <=> 2-Oxoglutarate + CO2 (R00268, EC 1.1.1.42). Catalysed by isocitrate dehydrogenase: SEET0819_12835. Alternatively: Isocitrate + NADP+ <=> 2-Oxoglutarate + CO2 + NADPH + H+ (R00267, EC 1.1.1.42). Catalysed by isocitrate dehydrogenase: SEET0819_12835.

Proline biosynthesis, glutamate => proline (module M00015, complete in this genome):
1) L-Glutamate => L-Glutamyl 5-phosphate. ATP + L-Glutamate <=> ADP + L-Glutamyl 5-phosphate (R00239, EC 2.7.2.11). Catalysed by glutamate 5-kinase: SEET0819_08620.
2) L-Glutamyl 5-phosphate => L-Glutamate 5-semialdehyde. L-Glutamate 5-semialdehyde + Orthophosphate + NADP+ <=> L-Glutamyl 5-phosphate + NADPH + H+ (R03313, EC 1.2.1.41). Catalysed by glutamate-5-semialdehyde dehydrogenase: SEET0819_08625.
3) L-Glutamate 5-semialdehyde => (S)-1-Pyrroline-5-carboxylate. L-Glutamate 5-semialdehyde <=> (S)-1-Pyrroline-5-carboxylate + H2O (R03314). Non-enzymatic.
4) (S)-1-Pyrroline-5-carboxylate => L-Proline. L-Proline + NADP+ <=> (S)-1-Pyrroline-5-carboxylate + NADPH + H+ (R01251, EC 1.5.1.2). Catalysed by pyrroline-5-carboxylate reductase: SEET0819_08890.

Arginine biosynthesis, ornithine => arginine (module M00844, complete in this genome):
1) Carbamoyl phosphate + L-Ornithine => L-Citrulline. Carbamoyl phosphate + L-Ornithine <=> Orthophosphate + L-Citrulline (R01398, EC 2.1.3.3). Catalysed by ornithine carbamoyltransferase: SEET0819_06195, SEET0819_06215.
2) L-Citrulline + L-Aspartate => N-(L-Arginino)succinate. ATP + L-Citrulline + L-Aspartate <=> AMP + Diphosphate + N-(L-Arginino)succinate (R01954, EC 6.3.4.5). Catalysed by argininosuccinate synthase: SEET0819_00050.
3) N-(L-Arginino)succinate => L-Arginine + Fumarate. N-(L-Arginino)succinate <=> Fumarate + L-Arginine (R01086, EC 4.3.2.1). Catalysed by argininosuccinate lyase: SEET0819_04430.

Cysteine biosynthesis, serine => cysteine (module M00021, complete in this genome):
1) L-Serine => O-Acetyl-L-serine. L-Serine + Acetyl-CoA <=> O-Acetyl-L-serine + CoA (R00586, EC 2.3.1.30). Catalysed by serine O-acetyltransferase: cysE (SEET0819_02255).
2) O-Acetyl-L-serine + Hydrogen sulfide => L-Cysteine. O-Acetyl-L-serine + Hydrogen sulfide <=> L-Cysteine + Acetate (R00897, EC 2.5.1.47). Catalysed by cysteine synthase: SEET0819_09250, SEET0819_19600.

Isoleucine biosynthesis, pyruvate => 2-oxobutanoate (module M00535, partly present):
1) Pyruvate => (R)-2-Methylmalate. Reaction R07399. No gene is listed for this step.
2) (R)-2-Methylmalate => 2-Methylmaleate. (R)-2-Methylmalate <=> 2-Methylmaleate + H2O (R03896, EC 4.2.1.35). Catalysed by 3-isopropylmalate/(R)-2-methylmalate dehydratase large subunit: SEET0819_07440; 3-isopropylmalate/(R)-2-methylmalate dehydratase small subunit: leuD (SEET0819_07435).
3) 2-Methylmaleate => D-erythro-3-Methylmalate. 2-Methylmaleate + H2O <=> D-erythro-3-Methylmalate (R03898, EC 4.2.1.35). Catalysed by 3-isopropylmalate/(R)-2-methylmalate dehydratase large subunit: SEET0819_07440; 3-isopropylmalate/(R)-2-methylmalate dehydratase small subunit: leuD.
4) D-erythro-3-Methylmalate => 2-Oxobutanoate. 2-Oxobutanoate + CO2 + NADH + H+ <=> D-erythro-3-Methylmalate + NAD+ (R00994, EC 1.1.1.85). Catalysed by 3-isopropylmalate dehydrogenase: SEET0819_07445.

Cysteine biosynthesis, methionine => cysteine (module M00609, partly present):
1) L-Methionine => S-Adenosyl-L-methionine. Orthophosphate + Diphosphate + S-Adenosyl-L-methionine <=> ATP + L-Methionine + H2O (R00177, EC 2.5.1.6). Catalysed by S-adenosylmethionine synthetase: SEET0819_22430.
2) S-Adenosyl-L-methionine => S-Adenosyl-L-homocysteine. Reaction R10404. No gene is listed for this step.
3) S-Adenosyl-L-homocysteine => S-Ribosyl-L-homocysteine. S-Adenosyl-L-homocysteine + H2O <=> S-Ribosyl-L-homocysteine + Adenine (R00194, EC 3.2.2.9). Catalysed by adenosylhomocysteine nucleosidase: SEET0819_07965.
4) S-Ribosyl-L-homocysteine => L-Homocysteine. S-Ribosyl-L-homocysteine <=> (S)-4,5-Dihydroxypentane-2,3-dione + L-Homocysteine (R01291, EC 4.4.1.21). Catalysed by S-ribosylhomocysteine lyase: SEET0819_20900.
5) L-Homocysteine => L-Cystathionine. Reaction R10305. No gene is listed for this step.
6) L-Cystathionine => L-Cysteine. Reaction R01001. No gene is listed for this step.

Formaldehyde assimilation, ribulose monophosphate pathway (module M00345, partly present):
1) D-Ribulose 5-phosphate + Formaldehyde <=> D-arabino-Hex-3-ulose 6-phosphate. Reaction R05338. No gene is listed for this step.
2) D-arabino-Hex-3-ulose 6-phosphate <=> D-Fructose 6-phosphate. Reaction R05339. No gene is listed for this step.
3) D-Fructose 6-phosphate <=> D-Fructose 1,6-bisphosphate. ATP + D-Fructose 6-phosphate <=> ADP + D-Fructose 1,6-bisphosphate (R00756, EC 2.7.1.11). Catalysed by 6-phosphofructokinase 1: SEET0819_04155; 6-phosphofructokinase 2: SEET0819_13280.
4) D-Fructose 1,6-bisphosphate <=> D-Glyceraldehyde 3-phosphate. D-Fructose 1,6-bisphosphate <=> Glycerone phosphate + D-Glyceraldehyde 3-phosphate (R01068, EC 4.1.2.13). Catalysed by fructose-bisphosphate aldolase, class II: SEET0819_22320; fructose-bisphosphate aldolase, class I: SEET0819_17875.

Further reactions:
* N-Acetyl-L-citrulline => L-Citrulline. N-Acetyl-L-citrulline + H2O <=> Acetate + L-Citrulline (R09107, EC 3.5.1.16). Catalysed by acetylornithine deacetylase: SEET0819_04415.
* L-Threonine => 2-Oxobutanoate. L-Threonine <=> 2-Oxobutanoate + Ammonia (R00996, EC 4.3.1.19). Catalysed by threonine dehydratase: SEET0819_03370, SEET0819_23230.
* O-Phospho-L-homoserine => L-Threonine. O-Phospho-L-homoserine + H2O <=> L-Threonine + Orthophosphate (R01466, EC 4.2.3.1). Catalysed by threonine synthase: SEET0819_06920.
* Prephenate => L-Arogenate. Oxaloacetate + L-Arogenate <=> L-Aspartate + Prephenate (R01731, EC 2.6.1.57). Catalysed by aromatic-amino-acid transaminase: SEET0819_05055.
* L-Arogenate => L-Phenylalanine. L-Arogenate <=> L-Phenylalanine + H2O + CO2 (R00691, EC 4.2.1.51). Catalysed by chorismate mutase / prephenate dehydratase: pheA.
* D-Ribose 5-phosphate => 5-Phospho-alpha-D-ribose 1-diphosphate. ATP + D-Ribose 5-phosphate <=> AMP + 5-Phospho-alpha-D-ribose 1-diphosphate (R01049, EC 2.7.6.1). Catalysed by ribose-phosphate pyrophosphokinase: SEET0819_15645.
* 3-Methyl-2-oxobutanoic acid => alpha-Isopropylmalate. alpha-Isopropylmalate + CoA <=> Acetyl-CoA + 3-Methyl-2-oxobutanoic acid + H2O (R01213, EC 2.3.3.13). Catalysed by 2-isopropylmalate synthase: SEET0819_07450.
* alpha-Isopropylmalate => (2R,3S)-3-Isopropylmalate. (2R,3S)-3-Isopropylmalate <=> alpha-Isopropylmalate (R10170, EC 4.2.1.33). Catalysed by 3-isopropylmalate/(R)-2-methylmalate dehydratase large subunit: SEET0819_07440; 3-isopropylmalate/(R)-2-methylmalate dehydratase small subunit: leuD.
* (2R,3S)-3-Isopropylmalate => 4-Methyl-2-oxopentanoate. (2R,3S)-3-Isopropylmalate + NAD+ <=> 4-Methyl-2-oxopentanoate + CO2 + NADH + H+ (R10052, EC 1.1.1.85). Catalysed by 3-isopropylmalate dehydrogenase: SEET0819_07445.
* L-Aspartate <=> Oxaloacetate. L-Aspartate + 2-Oxoglutarate <=> Oxaloacetate + L-Glutamate (R00355, EC 2.6.1.1). Catalysed by aspartate aminotransferase: SEET0819_11905.
* L-Aspartate => L-Asparagine. ATP + L-Aspartate + Ammonia <=> AMP + Diphosphate + L-Asparagine (R00483, EC 6.3.1.1). Catalysed by aspartate--ammonia ligase: SEET0819_03245.
* L-Aspartate => L-Asparagine. ATP + L-Aspartate + L-Glutamine + H2O <=> AMP + Diphosphate + L-Asparagine + L-Glutamate (R00578, EC 6.3.5.4). Catalysed by asparagine synthase (glutamine-hydrolysing): asnB (SEET0819_10370).
* L-Glutamate => L-Glutamine. ATP + L-Glutamate + Ammonia <=> ADP + Orthophosphate + L-Glutamine (R00253, EC 6.3.1.2). Catalysed by glutamine synthetase: glnA (SEET0819_03865).
* L-Glutamine => L-Glutamate. 2 L-Glutamate + NADP+ <=> L-Glutamine + 2-Oxoglutarate + NADPH + H+ (R00114, EC 1.4.1.13). Catalysed by glutamate synthase (NADPH) large chain: gltB (SEET0819_00260); glutamate synthase (NADPH) small chain: SEET0819_00265.
* L-Threonine <=> Glycine. L-Threonine <=> Glycine + Acetaldehyde (R00751, EC 4.1.2.48). Catalysed by threonine aldolase: SEET0819_11605.
* Glycine <=> L-Serine. 5,10-Methylenetetrahydrofolate + Glycine + H2O <=> Tetrahydrofolate + L-Serine (R00945, EC 2.1.2.1). Catalysed by glycine hydroxymethyltransferase: SEET0819_20230.
* L-Serine => Pyruvate. L-Serine <=> Pyruvate + Ammonia (R00220, EC 4.3.1.17, 4.3.1.19). Catalysed by L-serine dehydratase: SEET0819_15880, SEET0819_18155, SEET0819_21720, SEET0819_23210; threonine dehydratase: SEET0819_03370, SEET0819_23230.
* 2-Oxoglutarate <=> L-Glutamate. L-Alanine + 2-Oxoglutarate <=> Pyruvate + L-Glutamate (R00258, EC 2.6.1.2). Catalysed by alanine-synthesizing transaminase: SEET0819_18745.
* (S)-1-Pyrroline-5-carboxylate => L-Proline. L-Proline + NAD+ <=> (S)-1-Pyrroline-5-carboxylate + NADH + H+ (R01248, EC 1.5.1.2). Catalysed by pyrroline-5-carboxylate reductase: SEET0819_08890.
* O-Phospho-L-serine => L-Cysteine. O-Phospho-L-serine + Hydrogen sulfide <=> L-Cysteine + Orthophosphate (R07274, EC 2.5.1.47). Catalysed by cysteine synthase: SEET0819_09250, SEET0819_19600.
* O-Acetyl-L-serine => S-Sulfo-L-cysteine. O-Acetyl-L-serine + Thiosulfate <=> S-Sulfo-L-cysteine + Acetate (R03132, EC 2.5.1.144). Catalysed by S-sulfo-L-cysteine synthase (O-acetyl-L-serine-dependent): cysM (SEET0819_19655).
* L-Histidinol => L-Histidine. L-Histidinol + 2 NAD+ + H2O <=> L-Histidine + 2 NADH + 2 H+ (R01158, EC 1.1.1.23). Catalysed by histidinol dehydrogenase: hisD.
* L-Leucine <=> 4-Methyl-2-oxopentanoate. L-Leucine + 2-Oxoglutarate <=> 4-Methyl-2-oxopentanoate + L-Glutamate (R01090, EC 2.6.1.42). Catalysed by branched-chain amino acid aminotransferase: SEET0819_03360.

Modules complete in this genome:
* Valine/isoleucine biosynthesis, pyruvate => valine / 2-oxobutanoate => isoleucine (M00019)
* Serine biosynthesis, glycerate-3P => serine (M00020)
* Cysteine biosynthesis, serine => cysteine (M00021)
* Shikimate pathway, phosphoenolpyruvate + erythrose-4P => chorismate (M00022)
* Tryptophan biosynthesis, chorismate => tryptophan (M00023)
* Phenylalanine biosynthesis, chorismate => phenylpyruvate => phenylalanine (M00024)
* Tyrosine biosynthesis, chorismate => HPP => tyrosine (M00025)
* Histidine biosynthesis, PRPP => histidine (M00026)
* Ornithine biosynthesis, glutamate => ornithine (M00028)
* Citrate cycle, first carbon oxidation, oxaloacetate => 2-oxoglutarate (M00010)
* Glycolysis, core module involving three-carbon compounds (M00002)
* PRPP biosynthesis, ribose-5P => PRPP (M00005)
* Pentose phosphate pathway, non-oxidative phase, fructose-6P => ribose-5P (M00007)
* Proline biosynthesis, glutamate => proline (M00015)
* Lysine biosynthesis, succinyl-DAP pathway, aspartate => lysine (M00016)
* Methionine biosynthesis, aspartate => homoserine => methionine (M00017)
* Threonine biosynthesis, aspartate => homoserine => threonine (M00018)
* Isoleucine biosynthesis, threonine => 2-oxobutanoate => isoleucine (M00570)
* Leucine biosynthesis, 2-oxoisovalerate => 2-oxoisocaproate (M00432)
* Arginine biosynthesis, ornithine => arginine (M00844)
